Ubiquinone and other terpenoid-quinone biosynthesis in Neisseria meningitidis serogroup B (strain NZ-05/33)
Subsystem of Path2Models BMID000000142612, a genome-scale metabolic model of Neisseria meningitidis serogroup B (strain NZ-05/33). It holds 16 reactions and 9 genes.
The model assigns no subsystems; reactions are grouped by the KEGG pathway of their KEGG reaction, so a group may be only a fragment of its pathway. Arrows are two-way because the pipeline did not curate directions.

- H(+) + S-adenosyl-L-homocysteine + 2-Polyprenyl-6-methoxyphenol <-> S-adenosyl-L-methionine + 2-Polyprenyl-6-hydroxyphenol in the intracellular. S-adenosyl-L-methionine:3-polyprenylcatechol 1-O-methyltransferase (EC 2.1.1.222), encoded by NMBNZ0533_1962. KEGG R08769.
- H2O + NADP(+) + 2-Polyprenyl-6-hydroxyphenol <-> H(+) + dioxygen + 2-Polyprenylphenol + NADPH in the intracellular. 2-polyprenylphenol,NADPH:oxygen oxidoreductase (6-hydroxylating), encoded by NMBNZ0533_0598. KEGG R08768.
- H(+) + 4-Hydroxy-3-polyprenylbenzoate <-> CO(2) + 2-Polyprenylphenol in the intracellular. 4-hydroxy-3-polyprenylbenzoate carboxy-lyase (EC 4.1.1.-), encoded by NMBNZ0533_0381 or NMBNZ0533_1673. KEGG R04985.
- H(+) + 4-hydroxy-3-octaprenylbenzoate <-> CO(2) + 2-octaprenylphenol in the intracellular. 3-octaprenyl-4-hydroxybenzoate carboxy-lyase (EC 4.1.1.-), encoded by NMBNZ0533_0381 or NMBNZ0533_1673. KEGG R04986.
- 3-(all-trans-octaprenyl)benzene-1,2-diol + H2O + NADP(+) <-> H(+) + 2-octaprenylphenol + dioxygen + NADPH in the intracellular. R04987 (EC 1.14.13.-), encoded by NMBNZ0533_0598. KEGG R04987.
- H(+) + 2-methoxy-6-(all-trans-octaprenyl)phenol + S-adenosyl-L-homocysteine <-> S-adenosyl-L-methionine + 3-(all-trans-octaprenyl)benzene-1,2-diol in the intracellular. S-adenosyl-L-methionine:3-(all-trans-octaprenyl)benzene-1,2-diol 2-O-methyltransferase (EC 2.1.1.222, 2.1.1.64), encoded by NMBNZ0533_1962. KEGG R04988.
- S-adenosyl-L-homocysteine + Ubiquinone <-> S-adenosyl-L-methionine + 2-Polyprenyl-3-methyl-5-hydroxy-6-methoxy-1,4-benzoquinone in the intracellular. R08781 (EC 2.1.1.114, 2.1.1.64), encoded by NMBNZ0533_1962. KEGG R08781.
- H(+) + S-adenosyl-L-homocysteine + Ubiquinone-8 <-> S-adenosyl-L-methionine + 5-hydroxy-6-methoxy-3-methyl-2-octaprenyl-1,4-benzoquinone in the intracellular. R05614 (EC 2.1.1.64), encoded by NMBNZ0533_1962. KEGG R05614.
- H(+) + Phylloquinone + S-adenosyl-L-homocysteine <-> S-adenosyl-L-methionine + demethylphylloquinone in the intracellular. R06859 (EC 2.1.1.163), encoded by NMBNZ0533_0796. KEGG R06859.
- H(+) + S-adenosyl-L-homocysteine + Menaquinone <-> S-adenosyl-L-methionine + 2-Demethylmenaquinone in the intracellular. S-adenosyl-L-methione:demethylmenaquinone methyltransferase (EC 2.1.1.163), encoded by NMBNZ0533_0796. KEGG R04993.
- S-adenosyl-L-homocysteine + 2-Polyprenyl-3-methyl-6-methoxy-1,4-benzoquinone <-> S-adenosyl-L-methionine + 2-Polyprenyl-6-methoxy-1,4-benzoquinone in the intracellular. R08774 (EC 2.1.1.201), encoded by NMBNZ0533_0796. KEGG R08774.
- H(+) + S-adenosyl-L-homocysteine + 2-Octaprenyl-3-methyl-6-methoxy-1,4-benzoquinone <-> S-adenosyl-L-methionine + 6-methoxy-2-octaprenyl-1,4-benzoquinone in the intracellular. methyltransferase (EC 2.1.1.163, 2.1.1.201), encoded by NMBNZ0533_0796. KEGG R04990.
- 2-oxoglutarate + L-tyrosine zwitterion <-> 3-(4-hydroxyphenyl)pyruvate + L-glutamate in the intracellular. L-tyrosine:2-oxoglutarate aminotransferase (EC 2.6.1.1, 2.6.1.5, 2.6.1.57, 2.6.1.9), encoded by NMBNZ0533_1556 or NMBNZ0533_1657. KEGG R00734.
- 4-hydroxybenzoate + pyruvate <-> chorismate(2-) in the intracellular. chorismate pyruvate-lyase (4-hydroxybenzoate-forming) (EC 4.1.3.40), encoded by NMBNZ0533_0784. KEGG R01302.
- H(+) + diphosphate(3-) + 4-Hydroxy-3-polyprenylbenzoate <-> 4-hydroxybenzoate + all-trans-Polyprenyl diphosphate in the intracellular. Polyisopentenylpyrolinate:4-hydroxybenzoate nonaprenyltransferase (EC 2.5.1.-, 2.5.1.39), encoded by NMBNZ0533_0785. KEGG R05000.
- 4-hydroxybenzoate + all-trans-Octaprenyl diphosphate <-> diphosphate(3-) + 4-hydroxy-3-octaprenylbenzoate in the intracellular. all-trans-octaprenyl-diphosphate:4-hydroxybenzoate 3-octaprenyltransferase (EC 2.5.1.-, 2.5.1.39), encoded by NMBNZ0533_0785. KEGG R05615.